EMBL GEMs Odoribacter laneus YIT 12061: Anaplerotic Reactions
Organism: Odoribacter laneus YIT 12061
4 reactions and 3 genes.
The model file names no subsystems; reactions are grouped by the subsystem or pathway that their identifiers have in BiGG, VMH, KEGG or MetaCyc, so a group may be only a fragment of its pathway.

1. Malic enzyme (NADP) (ME2), EC 1.1.1.40
   L-Malate + Nicotinamide adenine dinucleotide phosphate -> CO2 + Nicotinamide adenine dinucleotide phosphate - reduced + Pyruvate  (cytosol)
   Genes: HMPREF9449_RS11260 [WP_009137390_1]

2. Inorganic diphosphatase (PPA), EC 3.6.1.1
   H2O + Diphosphate -> H+ + 2 Phosphate  (cytosol)
   Genes: HMPREF9449_RS06065 [WP_009136363_1]

3. Inorganic triphosphatase (PPA2), EC 3.6.1.25
   H2O + Inorganic triphosphate -> H+ + Phosphate + Diphosphate  (cytosol)
   Genes: HMPREF9449_RS06065 [WP_009136363_1]

4. Phosphoenolpyruvate carboxykinase (PPCK), EC 4.1.1.49
   ATP + Oxaloacetate -> ADP + CO2 + Phosphoenolpyruvate  (cytosol)
   Genes: pckA [WP_009138008_1]

Genes: HMPREF9449_RS11260, HMPREF9449_RS06065, pckA